One subsystem of Lactobacillus sp. UMNPBX2 (Tjmoutinho/Lactobacillus), a genome-scale metabolic model of Lactobacillus sp. UMNPBX2: 7 reactions and 4 genes.
The model file names no subsystems; reactions are grouped by the subsystem or pathway that their identifiers have in BiGG, VMH, KEGG or MetaCyc, so a group may be only a fragment of its pathway.

1. N6-Acetyl-LL-2,6-diaminoheptanedioate amidohydrolase, EC 3.5.1.47
   H2O + N-acetyl-LL-2,6-diaminopimelate <-> Acetate + LL-2,6-Diaminopimelate  (cytosol)
   Genes: 2042045_._3_._peg_._666

2. LL-2,6-Diaminoheptanedioate 2-epimerase, EC 5.1.1.7
   LL-2,6-Diaminopimelate <-> meso-2,6-Diaminopimelate  (cytosol)
   Genes: 2042045_._3_._peg_._1168

3. meso-2,6-diaminoheptanedioate carboxy-lyase (L-lysine-forming), EC 4.1.1.20
   H+ + meso-2,6-Diaminopimelate <-> CO2 + L-Lysine  (cytosol)
   Genes: 2042045_._3_._peg_._457

4. UDP-N-acetylmuramoyl-L-alanyl-D-glutamate:(L)-meso-2,6-diaminoheptanedioate gamma-ligase (ADP-forming), EC 6.3.2.13
   ATP + meso-2,6-Diaminopimelate + UDP-N-acetylmuramoyl-L-alanyl-D-glutamate -> ADP + Phosphate + H+ + UDP-N-acetylmuramoyl-L-alanyl-D-gamma-glutamyl-meso-2-6-diaminopimelate  (cytosol)

5. UDP-N-acetylmuramoyl-L-alanyl-D-glutamyl-meso-2,6-diaminoheptanedioate:D-alanyl-D-alanine ligase(ADP-forming), EC 6.3.2.10, 6.3.2.15
   ATP + Ala-Ala + UDP-N-acetylmuramoyl-L-alanyl-D-gamma-glutamyl-meso-2-6-diaminopimelate -> ADP + Phosphate + H+ + UDP-N-acetylmuramoyl-L-alanyl-D-glutamyl-6-carboxy-L-lysyl-D-alanyl- D-alanine  (cytosol)

6. rxn03012, EC 3.5.99.-
   L-2-Amino-6-oxopimelate -> H2O + H+ + tetrahydrodipicolinate  (cytosol)

7. Acetyl-CoA:L-2,3,4,5-tetrahydrodipicolinate N2-acetyltransferase, EC 2.3.1.89
   H2O + Acetyl-CoA + tetrahydrodipicolinate <-> CoA + L-2-Acetamido-6-oxopimelate  (cytosol)
   Genes: 2042045_._3_._peg_._667

Genes: 2042045_._3_._peg_._667, 2042045_._3_._peg_._1168, 2042045_._3_._peg_._666, 2042045_._3_._peg_._457

Subsystem: Lysine biosynthesis